Reactions with no subsystem in Saccharomyces cerevisiae S288C (part 19 of 22)
Subsystem of Model_yeast7 (Doeme/ISB18), a genome-scale metabolic model of Saccharomyces cerevisiae S288C. It holds 3334 reactions and 910 genes.

2655. PI 3-P phosphatase (1-16:0, 2-18:1), Golgi membrane (r_3140)
   H2O [Golgi membrane] + 1-phosphatidyl-1D-myo-inositol 3-phosphate (1-16:0, 2-18:1) [Golgi membrane] => phosphate [Golgi membrane] + 1-phosphatidyl-1D-myo-inositol (1-16:0, 2-18:1) [Golgi membrane]
   Genes: SAC1 [YKL212W]

2656. 1-phosphatidyl-1D-myo-inositol 3,5-bisphosphate (1-16:0, 2-18:1) transport, vacuolar membrane-cytoplasm (r_3658)
   1-phosphatidyl-1D-myo-inositol 3,5-bisphosphate (1-16:0, 2-18:1) [vacuolar membrane] <=> 1-phosphatidyl-1D-myo-inositol 3,5-bisphosphate (1-16:0, 2-18:1) [cytoplasm]

2657. PI 3,5-P2 phosphatase (1-16:0, 2-18:1), cytoplasm (r_3188)
   H2O [cytoplasm] + 1-phosphatidyl-1D-myo-inositol 3,5-bisphosphate (1-16:0, 2-18:1) [cytoplasm] => phosphate [cytoplasm] + 1-phosphatidyl-1D-myo-inositol 3-phosphate (1-16:0, 2-18:1) [cytoplasm]
   Genes: INP52 [YNL106C] or INP53 [YOR109W]

2658. PI 3-P phosphatase (1-16:0, 2-18:1), cytoplasm (r_3124)
   H2O [cytoplasm] + 1-phosphatidyl-1D-myo-inositol 3-phosphate (1-16:0, 2-18:1) [cytoplasm] => phosphate [cytoplasm] + 1-phosphatidyl-1D-myo-inositol (1-16:0, 2-18:1) [cytoplasm]
   Genes: INP52 [YNL106C] or INP53 [YOR109W] or YMR1 [YJR110W]

2659. 1-phosphatidyl-1D-myo-inositol 3,5-bisphosphate (1-16:0, 2-18:1) transport, vacuolar membrane-cell envelope (r_3953)
   1-phosphatidyl-1D-myo-inositol 3,5-bisphosphate (1-16:0, 2-18:1) [vacuolar membrane] <=> 1-phosphatidyl-1D-myo-inositol 3,5-bisphosphate (1-16:0, 2-18:1) [cell envelope]

2660. PI 3,5-P2 phosphatase (1-16:0, 2-18:1), cell envelope (r_3180)
   H2O [cell envelope] + 1-phosphatidyl-1D-myo-inositol 3,5-bisphosphate (1-16:0, 2-18:1) [cell envelope] => phosphate [cell envelope] + 1-phosphatidyl-1D-myo-inositol 3-phosphate (1-16:0, 2-18:1) [cell envelope]
   Genes: INP52 [YNL106C] or INP53 [YOR109W]

2661. PI 3-P phosphatase (1-16:0, 2-18:1), cell envelope (r_3116)
   H2O [cell envelope] + 1-phosphatidyl-1D-myo-inositol 3-phosphate (1-16:0, 2-18:1) [cell envelope] => 1-phosphatidyl-1D-myo-inositol (1-16:0, 2-18:1) [cell envelope] + phosphate [cell envelope]
   Genes: INP52 [YNL106C] or INP53 [YOR109W]

2662. PI synthase (1-16:1, 2-18:1), ER membrane (r_2459)
   CDP-diacylglycerol (1-16:1, 2-18:1) [endoplasmic reticulum membrane] + myo-inositol [endoplasmic reticulum membrane] => H+ [endoplasmic reticulum membrane] + CMP [endoplasmic reticulum membrane] + 1-phosphatidyl-1D-myo-inositol (1-16:1, 2-18:1) [endoplasmic reticulum membrane]
   Genes: PIS1 [YPR113W]

2663. 1-phosphatidyl-1D-myo-inositol (1-16:1, 2-18:1) transport, cytoplasm-ER membrane (r_3567)
   1-phosphatidyl-1D-myo-inositol (1-16:1, 2-18:1) [cytoplasm] <=> 1-phosphatidyl-1D-myo-inositol (1-16:1, 2-18:1) [endoplasmic reticulum membrane]

2664. 1-phosphatidyl-1D-myo-inositol (1-16:1, 2-18:1) transport, ER membrane-Golgi membrane (r_3810)
   1-phosphatidyl-1D-myo-inositol (1-16:1, 2-18:1) [endoplasmic reticulum membrane] <=> 1-phosphatidyl-1D-myo-inositol (1-16:1, 2-18:1) [Golgi membrane]

2665. phosphatidylinositol 4-kinase (1-16:1, 2-18:1), Golgi membrane (r_2841)
   ATP [Golgi membrane] + 1-phosphatidyl-1D-myo-inositol (1-16:1, 2-18:1) [Golgi membrane] => H+ [Golgi membrane] + ADP [Golgi membrane] + 1-phosphatidyl-1D-myo-inositol 4-phosphate (1-16:1, 2-18:1) [Golgi membrane]
   Genes: PIK1 [YNL267W] and FRQ1 [YDR373W]

2666. PI 4-P phosphatase (1-16:1, 2-18:1), Golgi membrane (r_3173)
   H2O [Golgi membrane] + 1-phosphatidyl-1D-myo-inositol 4-phosphate (1-16:1, 2-18:1) [Golgi membrane] => phosphate [Golgi membrane] + 1-phosphatidyl-1D-myo-inositol (1-16:1, 2-18:1) [Golgi membrane]
   Genes: SAC1 [YKL212W]

2667. inositolphosphotransferase (PI (1-16:1, 2-18:1) MIPC-C (C26)) (r_3409)
   mannosylinositol phosphorylceramide C (C26) [Golgi] + 1-phosphatidyl-1D-myo-inositol (1-16:1, 2-18:1) [Golgi membrane] => inositol phosphomannosylinositol phosphoceramide C (C26) [Golgi] + diglyceride (1-16:1, 2-18:1) [Golgi membrane]
   Genes: IPT1 [YDR072C]

2668. IPC synthase (PI (1-16:1, 2-18:1) ceramide-1 (C24)) (r_3433)
   ceramide-1 (C24) [Golgi] + 1-phosphatidyl-1D-myo-inositol (1-16:1, 2-18:1) [Golgi membrane] => inositol-P-ceramide A (C24) [Golgi] + diglyceride (1-16:1, 2-18:1) [Golgi membrane]
   Genes: KEI1 [YDR367W] and AUR1 [YKL004W]

2669. IPC synthase (PI (1-16:1, 2-18:1) ceramide-1 (C26)) (r_3441)
   ceramide-1 (C26) [Golgi] + 1-phosphatidyl-1D-myo-inositol (1-16:1, 2-18:1) [Golgi membrane] => inositol-P-ceramide A (C26) [Golgi] + diglyceride (1-16:1, 2-18:1) [Golgi membrane]
   Genes: KEI1 [YDR367W] and AUR1 [YKL004W]

2670. IPC synthase (PI (1-16:1, 2-18:1) ceramide-2 (C24)) (r_3465)
   ceramide-2 (C24) [Golgi] + 1-phosphatidyl-1D-myo-inositol (1-16:1, 2-18:1) [Golgi membrane] => inositol-P-ceramide B (C24) [Golgi] + diglyceride (1-16:1, 2-18:1) [Golgi membrane]
   Genes: KEI1 [YDR367W] and AUR1 [YKL004W]

2671. IPC synthase (PI (1-16:1, 2-18:1) ceramide-2 (C26)) (r_3473)
   ceramide-2 (C26) [Golgi] + 1-phosphatidyl-1D-myo-inositol (1-16:1, 2-18:1) [Golgi membrane] => inositol-P-ceramide B (C26) [Golgi] + diglyceride (1-16:1, 2-18:1) [Golgi membrane]
   Genes: KEI1 [YDR367W] and AUR1 [YKL004W]

2672. IPC synthase (PI (1-16:1, 2-18:1) ceramide-3 (C24)) (r_3481)
   ceramide-3 (C24) [Golgi] + 1-phosphatidyl-1D-myo-inositol (1-16:1, 2-18:1) [Golgi membrane] => inositol-P-ceramide C (C24) [Golgi] + diglyceride (1-16:1, 2-18:1) [Golgi membrane]
   Genes: KEI1 [YDR367W] and AUR1 [YKL004W]

2673. IPC synthase (PI (1-16:1, 2-18:1) ceramide-3 (C26)) (r_3489)
   ceramide-3 (C26) [Golgi] + 1-phosphatidyl-1D-myo-inositol (1-16:1, 2-18:1) [Golgi membrane] => inositol-P-ceramide C (C26) [Golgi] + diglyceride (1-16:1, 2-18:1) [Golgi membrane]
   Genes: KEI1 [YDR367W] and AUR1 [YKL004W]

2674. IPC synthase (PI (1-16:1, 2-18:1) ceramide-4 (C24)) (r_3497)
   ceramide-4 (C24) [Golgi] + 1-phosphatidyl-1D-myo-inositol (1-16:1, 2-18:1) [Golgi membrane] => inositol-P-ceramide D (C24) [Golgi] + diglyceride (1-16:1, 2-18:1) [Golgi membrane]
   Genes: KEI1 [YDR367W] and AUR1 [YKL004W]

2675. IPC synthase (PI (1-16:1, 2-18:1) ceramide-4 (C26)) (r_3505)
   ceramide-4 (C26) [Golgi] + 1-phosphatidyl-1D-myo-inositol (1-16:1, 2-18:1) [Golgi membrane] => inositol-P-ceramide D (C26) [Golgi] + diglyceride (1-16:1, 2-18:1) [Golgi membrane]
   Genes: KEI1 [YDR367W] and AUR1 [YKL004W]

2676. 1-phosphatidyl-1D-myo-inositol (1-16:1, 2-18:1) transport, ER membrane-vacuolar membrane (r_3842)
   1-phosphatidyl-1D-myo-inositol (1-16:1, 2-18:1) [endoplasmic reticulum membrane] <=> 1-phosphatidyl-1D-myo-inositol (1-16:1, 2-18:1) [vacuolar membrane]

2677. phosphatidylinositol 4-kinase (1-16:1, 2-18:1), vacuolar membrane (r_2833)
   ATP [vacuolar membrane] + 1-phosphatidyl-1D-myo-inositol (1-16:1, 2-18:1) [vacuolar membrane] => H+ [vacuolar membrane] + ADP [vacuolar membrane] + 1-phosphatidyl-1D-myo-inositol 4-phosphate (1-16:1, 2-18:1) [vacuolar membrane]
   Genes: LSB6 [YJL100W]

2678. phosphatidylinositol 3-kinase (1-16:1, 2-18:1), vacuolar membrane (r_2857)
   ATP [vacuolar membrane] + 1-phosphatidyl-1D-myo-inositol (1-16:1, 2-18:1) [vacuolar membrane] => H+ [vacuolar membrane] + ADP [vacuolar membrane] + 1-phosphatidyl-1D-myo-inositol 3-phosphate (1-16:1, 2-18:1) [vacuolar membrane]
   Genes: VPS34 [YLR240W] and VPS15 [YBR097W]

2679. PI 3-P 5-kinase (1-16:1, 2-18:1), vacuolar membrane (r_2881)
   ATP [vacuolar membrane] + 1-phosphatidyl-1D-myo-inositol 3-phosphate (1-16:1, 2-18:1) [vacuolar membrane] => H+ [vacuolar membrane] + ADP [vacuolar membrane] + 1-phosphatidyl-1D-myo-inositol 3,5-bisphosphate (1-16:1, 2-18:1) [vacuolar membrane]
   Genes: FAB1 [YFR019W]

2680. PI 3,5-P2 phosphatase (1-16:1, 2-18:1), vacuolar membrane (r_3221)
   H2O [vacuolar membrane] + 1-phosphatidyl-1D-myo-inositol 3,5-bisphosphate (1-16:1, 2-18:1) [vacuolar membrane] => phosphate [vacuolar membrane] + 1-phosphatidyl-1D-myo-inositol 3-phosphate (1-16:1, 2-18:1) [vacuolar membrane]
   Genes: FIG4 [YNL325C] and VAC14 [YLR386W]

2681. 1-phosphatidyl-1D-myo-inositol 3-phosphate (1-16:1, 2-18:1) transport, vacuolar membrane-ER membrane (r_3866)
   1-phosphatidyl-1D-myo-inositol 3-phosphate (1-16:1, 2-18:1) [vacuolar membrane] <=> 1-phosphatidyl-1D-myo-inositol 3-phosphate (1-16:1, 2-18:1) [endoplasmic reticulum membrane]

2682. PI 3-P phosphatase (1-16:1, 2-18:1), ER membrane (r_3133)
   H2O [endoplasmic reticulum membrane] + 1-phosphatidyl-1D-myo-inositol 3-phosphate (1-16:1, 2-18:1) [endoplasmic reticulum membrane] => phosphate [endoplasmic reticulum membrane] + 1-phosphatidyl-1D-myo-inositol (1-16:1, 2-18:1) [endoplasmic reticulum membrane]
   Genes: SAC1 [YKL212W]

2683. 1-phosphatidyl-1D-myo-inositol (1-16:1, 2-18:1) transport, ER membrane-cell envelope (r_3874)
   1-phosphatidyl-1D-myo-inositol (1-16:1, 2-18:1) [endoplasmic reticulum membrane] <=> 1-phosphatidyl-1D-myo-inositol (1-16:1, 2-18:1) [cell envelope]

2684. phosphatidylinositol 4-kinase (1-16:1, 2-18:1), cell envelope (r_2825)
   ATP [cell envelope] + 1-phosphatidyl-1D-myo-inositol (1-16:1, 2-18:1) [cell envelope] => H+ [cell envelope] + ADP [cell envelope] + 1-phosphatidyl-1D-myo-inositol 4-phosphate (1-16:1, 2-18:1) [cell envelope]
   Genes: LSB6 [YJL100W] or STT4 [YLR305C]

2685. PI 4-P 5-kinase (1-16:1, 2-18:1), cell envelope (r_2873)
   ATP [cell envelope] + 1-phosphatidyl-1D-myo-inositol 4-phosphate (1-16:1, 2-18:1) [cell envelope] => H+ [cell envelope] + ADP [cell envelope] + 1-phosphatidyl-1D-myo-inositol 4,5-bisphosphate (1-16:1, 2-18:1) [cell envelope]
   Genes: MSS4 [YDR208W]

2686. PI 4,5-P2 phosphatase (1-16:1, 2-18:1), cell envelope (r_3197)
   1-phosphatidyl-1D-myo-inositol 4,5-bisphosphate (1-16:1, 2-18:1) [cell envelope] + H2O [cell envelope] => 1-phosphatidyl-1D-myo-inositol 4-phosphate (1-16:1, 2-18:1) [cell envelope] + phosphate [cell envelope]
   Genes: INP52 [YNL106C] or INP53 [YOR109W] or INP51 [YIL002C]

2687. PI 4-P phosphatase (1-16:1, 2-18:1), cell envelope (r_3149)
   1-phosphatidyl-1D-myo-inositol 4-phosphate (1-16:1, 2-18:1) [cell envelope] + H2O [cell envelope] => 1-phosphatidyl-1D-myo-inositol (1-16:1, 2-18:1) [cell envelope] + phosphate [cell envelope]
   Genes: INP52 [YNL106C] or INP53 [YOR109W]

2688. PI phospholipase B (1-16:1, 2-18:1), cell envelope (r_3075)
   1-phosphatidyl-1D-myo-inositol (1-16:1, 2-18:1) [cell envelope] + H2O [cell envelope] => H+ [cell envelope] + oleate [cell envelope] + 1-acylglycerophosphoinositol (16:1) [cell envelope]
   Genes: PLB3 [YOL011W]

2689. 1-phosphatidyl-1D-myo-inositol 4-phosphate (1-16:1, 2-18:1) transport, cell envelope-cytoplasm (r_3629)
   1-phosphatidyl-1D-myo-inositol 4-phosphate (1-16:1, 2-18:1) [cell envelope] <=> 1-phosphatidyl-1D-myo-inositol 4-phosphate (1-16:1, 2-18:1) [cytoplasm]

2690. PI 4-P phosphatase (1-16:1, 2-18:1), cytoplasm (r_3157)
   H2O [cytoplasm] + 1-phosphatidyl-1D-myo-inositol 4-phosphate (1-16:1, 2-18:1) [cytoplasm] => phosphate [cytoplasm] + 1-phosphatidyl-1D-myo-inositol (1-16:1, 2-18:1) [cytoplasm]
   Genes: INP52 [YNL106C] or INP53 [YOR109W]

2691. isa 1-phosphatidyl-1D-myo-inositol for PI (1-16:1, 2-18:1) (r_3968)
   1-phosphatidyl-1D-myo-inositol (1-16:1, 2-18:1) [cytoplasm] => 1-phosphatidyl-1D-myo-inositol [cytoplasm]

2692. 1-phosphatidyl-1D-myo-inositol 4-phosphate (1-16:1, 2-18:1) transport, cell envelope-ER membrane (r_3916)
   1-phosphatidyl-1D-myo-inositol 4-phosphate (1-16:1, 2-18:1) [cell envelope] <=> 1-phosphatidyl-1D-myo-inositol 4-phosphate (1-16:1, 2-18:1) [endoplasmic reticulum membrane]

2693. PI 4-P phosphatase (1-16:1, 2-18:1), ER membrane (r_3165)
   H2O [endoplasmic reticulum membrane] + 1-phosphatidyl-1D-myo-inositol 4-phosphate (1-16:1, 2-18:1) [endoplasmic reticulum membrane] => phosphate [endoplasmic reticulum membrane] + 1-phosphatidyl-1D-myo-inositol (1-16:1, 2-18:1) [endoplasmic reticulum membrane]
   Genes: SAC1 [YKL212W]

2694. 1-phosphatidyl-1D-myo-inositol (1-16:1, 2-18:1) transport, ER membrane-nucleus (r_3934)
   1-phosphatidyl-1D-myo-inositol (1-16:1, 2-18:1) [endoplasmic reticulum membrane] <=> 1-phosphatidyl-1D-myo-inositol (1-16:1, 2-18:1) [nucleus]

2695. phosphatidylinositol 4-kinase (1-16:1, 2-18:1), nucleus (r_2849)
   ATP [nucleus] + 1-phosphatidyl-1D-myo-inositol (1-16:1, 2-18:1) [nucleus] => ADP [nucleus] + H+ [nucleus] + 1-phosphatidyl-1D-myo-inositol 4-phosphate (1-16:1, 2-18:1) [nucleus]
   Genes: PIK1 [YNL267W]

2696. PI 4-P 5-kinase (1-16:1, 2-18:1), nucleus (r_2865)
   ATP [nucleus] + 1-phosphatidyl-1D-myo-inositol 4-phosphate (1-16:1, 2-18:1) [nucleus] => ADP [nucleus] + H+ [nucleus] + 1-phosphatidyl-1D-myo-inositol 4,5-bisphosphate (1-16:1, 2-18:1) [nucleus]
   Genes: MSS4 [YDR208W]

2697. PI 4,5-P2 phospholipase C (1-16:1, 2-18:1), nucleus (r_3095)
   H2O [nucleus] + 1-phosphatidyl-1D-myo-inositol 4,5-bisphosphate (1-16:1, 2-18:1) [nucleus] => 1D-myo-inositol 1,4,5-trisphosphate [nucleus] + H+ [nucleus] + diglyceride (1-16:1, 2-18:1) [nucleus]
   Genes: PLC1 [YPL268W]

2698. diglyceride (1-16:1, 2-18:1) transport, nucleus-cytoplasm (r_3645)
   diglyceride (1-16:1, 2-18:1) [nucleus] <=> diglyceride (1-16:1, 2-18:1) [cytoplasm]

2699. diglyceride (1-16:1, 2-18:1) transport, cytoplasm-ER membrane (r_3559)
   diglyceride (1-16:1, 2-18:1) [cytoplasm] <=> diglyceride (1-16:1, 2-18:1) [endoplasmic reticulum membrane]

2700. diacylglycerol acyltransferase (1-16:1, 2-18:1, 3-16:1), ER membrane (r_2379)
   palmitoleoyl-CoA [endoplasmic reticulum membrane] + diglyceride (1-16:1, 2-18:1) [endoplasmic reticulum membrane] => coenzyme A [endoplasmic reticulum membrane] + triglyceride (1-16:1, 2-18:1, 3-16:1) [endoplasmic reticulum membrane]
   Genes: DGA1 [YOR245C] or ARE1 [YCR048W] or ARE2 [YNR019W]

2701. cholinephosphotransferase (1-16:1, 2-18:1), ER membrane (r_2533)
   diglyceride (1-16:1, 2-18:1) [endoplasmic reticulum membrane] + CDP-choline [endoplasmic reticulum membrane] => H+ [endoplasmic reticulum membrane] + CMP [endoplasmic reticulum membrane] + phosphatidylcholine (1-16:1, 2-18:1) [endoplasmic reticulum membrane]
   Genes: EPT1 [YHR123W] or CPT1 [YNL130C]

2702. diglyceride (1-16:1, 2-18:1) transport, mitochondrial membrane-cytoplasm (r_3677)
   diglyceride (1-16:1, 2-18:1) [mitochondrial membrane] <=> diglyceride (1-16:1, 2-18:1) [cytoplasm]

2703. 1-phosphatidyl-1D-myo-inositol 4,5-bisphosphate (1-16:1, 2-18:1) transport, nucleus-cytoplasm (r_3637)
   1-phosphatidyl-1D-myo-inositol 4,5-bisphosphate (1-16:1, 2-18:1) [nucleus] <=> 1-phosphatidyl-1D-myo-inositol 4,5-bisphosphate (1-16:1, 2-18:1) [cytoplasm]

2704. PI 4,5-P2 phospholipase C (1-16:1, 2-18:1), cytoplasm (r_3087)
   H2O [cytoplasm] + 1-phosphatidyl-1D-myo-inositol 4,5-bisphosphate (1-16:1, 2-18:1) [cytoplasm] => H+ [cytoplasm] + 1D-myo-inositol 1,4,5-trisphosphate [cytoplasm] + diglyceride (1-16:1, 2-18:1) [cytoplasm]
   Genes: PLC1 [YPL268W]

2705. PI 4,5-P2 phosphatase (1-16:1, 2-18:1), cytoplasm (r_3205)
   H2O [cytoplasm] + 1-phosphatidyl-1D-myo-inositol 4,5-bisphosphate (1-16:1, 2-18:1) [cytoplasm] => phosphate [cytoplasm] + 1-phosphatidyl-1D-myo-inositol 4-phosphate (1-16:1, 2-18:1) [cytoplasm]
   Genes: INP52 [YNL106C] or INP53 [YOR109W] or INP51 [YIL002C]

2706. 1-phosphatidyl-1D-myo-inositol 4,5-bisphosphate (1-16:1, 2-18:1) transport, cell envelope-cytoplasm (r_3621)
   1-phosphatidyl-1D-myo-inositol 4,5-bisphosphate (1-16:1, 2-18:1) [cell envelope] <=> 1-phosphatidyl-1D-myo-inositol 4,5-bisphosphate (1-16:1, 2-18:1) [cytoplasm]

2707. 1-phosphatidyl-1D-myo-inositol 4,5-bisphosphate (1-16:1, 2-18:1) transport, cell envelope-ER membrane (r_3924)
   1-phosphatidyl-1D-myo-inositol 4,5-bisphosphate (1-16:1, 2-18:1) [cell envelope] <=> 1-phosphatidyl-1D-myo-inositol 4,5-bisphosphate (1-16:1, 2-18:1) [endoplasmic reticulum membrane]

2708. PI 4,5-P2 phosphatase (1-16:1, 2-18:1), ER membrane (r_3213)
   H2O [endoplasmic reticulum membrane] + 1-phosphatidyl-1D-myo-inositol 4,5-bisphosphate (1-16:1, 2-18:1) [endoplasmic reticulum membrane] => phosphate [endoplasmic reticulum membrane] + 1-phosphatidyl-1D-myo-inositol 4-phosphate (1-16:1, 2-18:1) [endoplasmic reticulum membrane]
   Genes: INP54 [YOL065C]

2709. 1-phosphatidyl-1D-myo-inositol 3-phosphate (1-16:1, 2-18:1) transport, vacuolar membrane-Golgi membrane (r_3946)
   1-phosphatidyl-1D-myo-inositol 3-phosphate (1-16:1, 2-18:1) [vacuolar membrane] <=> 1-phosphatidyl-1D-myo-inositol 3-phosphate (1-16:1, 2-18:1) [Golgi membrane]

2710. PI 3-P phosphatase (1-16:1, 2-18:1), Golgi membrane (r_3141)
   H2O [Golgi membrane] + 1-phosphatidyl-1D-myo-inositol 3-phosphate (1-16:1, 2-18:1) [Golgi membrane] => phosphate [Golgi membrane] + 1-phosphatidyl-1D-myo-inositol (1-16:1, 2-18:1) [Golgi membrane]
   Genes: SAC1 [YKL212W]

2711. 1-phosphatidyl-1D-myo-inositol 3,5-bisphosphate (1-16:1, 2-18:1) transport, vacuolar membrane-cytoplasm (r_3659)
   1-phosphatidyl-1D-myo-inositol 3,5-bisphosphate (1-16:1, 2-18:1) [vacuolar membrane] <=> 1-phosphatidyl-1D-myo-inositol 3,5-bisphosphate (1-16:1, 2-18:1) [cytoplasm]

2712. PI 3,5-P2 phosphatase (1-16:1, 2-18:1), cytoplasm (r_3189)
   H2O [cytoplasm] + 1-phosphatidyl-1D-myo-inositol 3,5-bisphosphate (1-16:1, 2-18:1) [cytoplasm] => phosphate [cytoplasm] + 1-phosphatidyl-1D-myo-inositol 3-phosphate (1-16:1, 2-18:1) [cytoplasm]
   Genes: INP52 [YNL106C] or INP53 [YOR109W]

2713. PI 3-P phosphatase (1-16:1, 2-18:1), cytoplasm (r_3125)
   H2O [cytoplasm] + 1-phosphatidyl-1D-myo-inositol 3-phosphate (1-16:1, 2-18:1) [cytoplasm] => phosphate [cytoplasm] + 1-phosphatidyl-1D-myo-inositol (1-16:1, 2-18:1) [cytoplasm]
   Genes: INP52 [YNL106C] or INP53 [YOR109W] or YMR1 [YJR110W]

2714. 1-phosphatidyl-1D-myo-inositol 3,5-bisphosphate (1-16:1, 2-18:1) transport, vacuolar membrane-cell envelope (r_3954)
   1-phosphatidyl-1D-myo-inositol 3,5-bisphosphate (1-16:1, 2-18:1) [vacuolar membrane] <=> 1-phosphatidyl-1D-myo-inositol 3,5-bisphosphate (1-16:1, 2-18:1) [cell envelope]

2715. PI 3,5-P2 phosphatase (1-16:1, 2-18:1), cell envelope (r_3181)
   H2O [cell envelope] + 1-phosphatidyl-1D-myo-inositol 3,5-bisphosphate (1-16:1, 2-18:1) [cell envelope] => phosphate [cell envelope] + 1-phosphatidyl-1D-myo-inositol 3-phosphate (1-16:1, 2-18:1) [cell envelope]
   Genes: INP52 [YNL106C] or INP53 [YOR109W]

2716. PI 3-P phosphatase (1-16:1, 2-18:1), cell envelope (r_3117)
   H2O [cell envelope] + 1-phosphatidyl-1D-myo-inositol 3-phosphate (1-16:1, 2-18:1) [cell envelope] => 1-phosphatidyl-1D-myo-inositol (1-16:1, 2-18:1) [cell envelope] + phosphate [cell envelope]
   Genes: INP52 [YNL106C] or INP53 [YOR109W]

2717. PI synthase (1-18:0, 2-18:1), ER membrane (r_2460)
   CDP-diacylglycerol (1-18:0, 2-18:1) [endoplasmic reticulum membrane] + myo-inositol [endoplasmic reticulum membrane] => H+ [endoplasmic reticulum membrane] + CMP [endoplasmic reticulum membrane] + 1-phosphatidyl-1D-myo-inositol (1-18:0, 2-18:1) [endoplasmic reticulum membrane]
   Genes: PIS1 [YPR113W]

2718. 1-phosphatidyl-1D-myo-inositol (1-18:0, 2-18:1) transport, ER membrane-vacuolar membrane (r_3843)
   1-phosphatidyl-1D-myo-inositol (1-18:0, 2-18:1) [endoplasmic reticulum membrane] <=> 1-phosphatidyl-1D-myo-inositol (1-18:0, 2-18:1) [vacuolar membrane]

2719. phosphatidylinositol 4-kinase (1-18:0, 2-18:1), vacuolar membrane (r_2834)
   ATP [vacuolar membrane] + 1-phosphatidyl-1D-myo-inositol (1-18:0, 2-18:1) [vacuolar membrane] => H+ [vacuolar membrane] + ADP [vacuolar membrane] + 1-phosphatidyl-1D-myo-inositol 4-phosphate (1-18:0, 2-18:1) [vacuolar membrane]
   Genes: LSB6 [YJL100W]

2720. phosphatidylinositol 3-kinase (1-18:0, 2-18:1), vacuolar membrane (r_2858)
   ATP [vacuolar membrane] + 1-phosphatidyl-1D-myo-inositol (1-18:0, 2-18:1) [vacuolar membrane] => H+ [vacuolar membrane] + ADP [vacuolar membrane] + 1-phosphatidyl-1D-myo-inositol 3-phosphate (1-18:0, 2-18:1) [vacuolar membrane]
   Genes: VPS34 [YLR240W] and VPS15 [YBR097W]

2721. PI 3-P 5-kinase (1-18:0, 2-18:1), vacuolar membrane (r_2882)
   ATP [vacuolar membrane] + 1-phosphatidyl-1D-myo-inositol 3-phosphate (1-18:0, 2-18:1) [vacuolar membrane] => H+ [vacuolar membrane] + ADP [vacuolar membrane] + 1-phosphatidyl-1D-myo-inositol 3,5-bisphosphate (1-18:0, 2-18:1) [vacuolar membrane]
   Genes: FAB1 [YFR019W]

2722. PI 3,5-P2 phosphatase (1-18:0, 2-18:1), vacuolar membrane (r_3222)
   H2O [vacuolar membrane] + 1-phosphatidyl-1D-myo-inositol 3,5-bisphosphate (1-18:0, 2-18:1) [vacuolar membrane] => phosphate [vacuolar membrane] + 1-phosphatidyl-1D-myo-inositol 3-phosphate (1-18:0, 2-18:1) [vacuolar membrane]
   Genes: FIG4 [YNL325C] and VAC14 [YLR386W]

2723. 1-phosphatidyl-1D-myo-inositol 3-phosphate (1-18:0, 2-18:1) transport, vacuolar membrane-ER membrane (r_3867)
   1-phosphatidyl-1D-myo-inositol 3-phosphate (1-18:0, 2-18:1) [vacuolar membrane] <=> 1-phosphatidyl-1D-myo-inositol 3-phosphate (1-18:0, 2-18:1) [endoplasmic reticulum membrane]

2724. PI 3-P phosphatase (1-18:0, 2-18:1), ER membrane (r_3134)
   H2O [endoplasmic reticulum membrane] + 1-phosphatidyl-1D-myo-inositol 3-phosphate (1-18:0, 2-18:1) [endoplasmic reticulum membrane] => phosphate [endoplasmic reticulum membrane] + 1-phosphatidyl-1D-myo-inositol (1-18:0, 2-18:1) [endoplasmic reticulum membrane]
   Genes: SAC1 [YKL212W]

2725. 1-phosphatidyl-1D-myo-inositol (1-18:0, 2-18:1) transport, ER membrane-cell envelope (r_3875)
   1-phosphatidyl-1D-myo-inositol (1-18:0, 2-18:1) [endoplasmic reticulum membrane] <=> 1-phosphatidyl-1D-myo-inositol (1-18:0, 2-18:1) [cell envelope]

2726. phosphatidylinositol 4-kinase (1-18:0, 2-18:1), cell envelope (r_2826)
   ATP [cell envelope] + 1-phosphatidyl-1D-myo-inositol (1-18:0, 2-18:1) [cell envelope] => H+ [cell envelope] + ADP [cell envelope] + 1-phosphatidyl-1D-myo-inositol 4-phosphate (1-18:0, 2-18:1) [cell envelope]
   Genes: LSB6 [YJL100W] or STT4 [YLR305C]

2727. PI 4-P 5-kinase (1-18:0, 2-18:1), cell envelope (r_2874)
   ATP [cell envelope] + 1-phosphatidyl-1D-myo-inositol 4-phosphate (1-18:0, 2-18:1) [cell envelope] => H+ [cell envelope] + ADP [cell envelope] + 1-phosphatidyl-1D-myo-inositol 4,5-bisphosphate (1-18:0, 2-18:1) [cell envelope]
   Genes: MSS4 [YDR208W]

2728. PI 4,5-P2 phosphatase (1-18:0, 2-18:1), cell envelope (r_3198)
   1-phosphatidyl-1D-myo-inositol 4,5-bisphosphate (1-18:0, 2-18:1) [cell envelope] + H2O [cell envelope] => 1-phosphatidyl-1D-myo-inositol 4-phosphate (1-18:0, 2-18:1) [cell envelope] + phosphate [cell envelope]
   Genes: INP52 [YNL106C] or INP53 [YOR109W] or INP51 [YIL002C]

2729. PI 4-P phosphatase (1-18:0, 2-18:1), cell envelope (r_3150)
   1-phosphatidyl-1D-myo-inositol 4-phosphate (1-18:0, 2-18:1) [cell envelope] + H2O [cell envelope] => 1-phosphatidyl-1D-myo-inositol (1-18:0, 2-18:1) [cell envelope] + phosphate [cell envelope]
   Genes: INP52 [YNL106C] or INP53 [YOR109W]

2730. PI phospholipase B (1-18:0, 2-18:1), cell envelope (r_3076)
   1-phosphatidyl-1D-myo-inositol (1-18:0, 2-18:1) [cell envelope] + H2O [cell envelope] => H+ [cell envelope] + oleate [cell envelope] + 1-acylglycerophosphoinositol (18:0) [cell envelope]
   Genes: PLB3 [YOL011W]

2731. 1-phosphatidyl-1D-myo-inositol 4-phosphate (1-18:0, 2-18:1) transport, cell envelope-cytoplasm (r_3630)
   1-phosphatidyl-1D-myo-inositol 4-phosphate (1-18:0, 2-18:1) [cell envelope] <=> 1-phosphatidyl-1D-myo-inositol 4-phosphate (1-18:0, 2-18:1) [cytoplasm]

2732. PI 4-P phosphatase (1-18:0, 2-18:1), cytoplasm (r_3158)
   H2O [cytoplasm] + 1-phosphatidyl-1D-myo-inositol 4-phosphate (1-18:0, 2-18:1) [cytoplasm] => phosphate [cytoplasm] + 1-phosphatidyl-1D-myo-inositol (1-18:0, 2-18:1) [cytoplasm]
   Genes: INP52 [YNL106C] or INP53 [YOR109W]

2733. isa 1-phosphatidyl-1D-myo-inositol for PI (1-18:0, 2-18:1) (r_3969)
   1-phosphatidyl-1D-myo-inositol (1-18:0, 2-18:1) [cytoplasm] => 1-phosphatidyl-1D-myo-inositol [cytoplasm]

2734. 1-phosphatidyl-1D-myo-inositol 4-phosphate (1-18:0, 2-18:1) transport, cell envelope-ER membrane (r_3917)
   1-phosphatidyl-1D-myo-inositol 4-phosphate (1-18:0, 2-18:1) [cell envelope] <=> 1-phosphatidyl-1D-myo-inositol 4-phosphate (1-18:0, 2-18:1) [endoplasmic reticulum membrane]

2735. PI 4-P phosphatase (1-18:0, 2-18:1), ER membrane (r_3166)
   H2O [endoplasmic reticulum membrane] + 1-phosphatidyl-1D-myo-inositol 4-phosphate (1-18:0, 2-18:1) [endoplasmic reticulum membrane] => phosphate [endoplasmic reticulum membrane] + 1-phosphatidyl-1D-myo-inositol (1-18:0, 2-18:1) [endoplasmic reticulum membrane]
   Genes: SAC1 [YKL212W]

2736. 1-phosphatidyl-1D-myo-inositol (1-18:0, 2-18:1) transport, ER membrane-nucleus (r_3935)
   1-phosphatidyl-1D-myo-inositol (1-18:0, 2-18:1) [endoplasmic reticulum membrane] <=> 1-phosphatidyl-1D-myo-inositol (1-18:0, 2-18:1) [nucleus]

2737. phosphatidylinositol 4-kinase (1-18:0, 2-18:1), nucleus (r_2850)
   ATP [nucleus] + 1-phosphatidyl-1D-myo-inositol (1-18:0, 2-18:1) [nucleus] => ADP [nucleus] + H+ [nucleus] + 1-phosphatidyl-1D-myo-inositol 4-phosphate (1-18:0, 2-18:1) [nucleus]
   Genes: PIK1 [YNL267W]

2738. PI 4-P 5-kinase (1-18:0, 2-18:1), nucleus (r_2866)
   ATP [nucleus] + 1-phosphatidyl-1D-myo-inositol 4-phosphate (1-18:0, 2-18:1) [nucleus] => ADP [nucleus] + H+ [nucleus] + 1-phosphatidyl-1D-myo-inositol 4,5-bisphosphate (1-18:0, 2-18:1) [nucleus]
   Genes: MSS4 [YDR208W]

2739. PI 4,5-P2 phospholipase C (1-18:0, 2-18:1), nucleus (r_3096)
   H2O [nucleus] + 1-phosphatidyl-1D-myo-inositol 4,5-bisphosphate (1-18:0, 2-18:1) [nucleus] => 1D-myo-inositol 1,4,5-trisphosphate [nucleus] + H+ [nucleus] + diglyceride (1-18:0, 2-18:1) [nucleus]
   Genes: PLC1 [YPL268W]

2740. diglyceride (1-18:0, 2-18:1) transport, nucleus-cytoplasm (r_3646)
   diglyceride (1-18:0, 2-18:1) [nucleus] <=> diglyceride (1-18:0, 2-18:1) [cytoplasm]

2741. diglyceride (1-18:0, 2-18:1) transport, cytoplasm-ER membrane (r_3560)
   diglyceride (1-18:0, 2-18:1) [cytoplasm] <=> diglyceride (1-18:0, 2-18:1) [endoplasmic reticulum membrane]

2742. diacylglycerol acyltransferase (1-18:0, 2-18:1, 3-16:1), ER membrane (r_2381)
   palmitoleoyl-CoA [endoplasmic reticulum membrane] + diglyceride (1-18:0, 2-18:1) [endoplasmic reticulum membrane] => coenzyme A [endoplasmic reticulum membrane] + triglyceride (1-18:0, 2-18:1, 3-16:1) [endoplasmic reticulum membrane]
   Genes: DGA1 [YOR245C] or ARE1 [YCR048W] or ARE2 [YNR019W]

2743. cholinephosphotransferase (1-18:0, 2-18:1), ER membrane (r_2534)
   diglyceride (1-18:0, 2-18:1) [endoplasmic reticulum membrane] + CDP-choline [endoplasmic reticulum membrane] => H+ [endoplasmic reticulum membrane] + CMP [endoplasmic reticulum membrane] + phosphatidylcholine (1-18:0, 2-18:1) [endoplasmic reticulum membrane]
   Genes: EPT1 [YHR123W] or CPT1 [YNL130C]

2744. 1-phosphatidyl-1D-myo-inositol 4,5-bisphosphate (1-18:0, 2-18:1) transport, nucleus-cytoplasm (r_3638)
   1-phosphatidyl-1D-myo-inositol 4,5-bisphosphate (1-18:0, 2-18:1) [nucleus] <=> 1-phosphatidyl-1D-myo-inositol 4,5-bisphosphate (1-18:0, 2-18:1) [cytoplasm]

2745. PI 4,5-P2 phospholipase C (1-18:0, 2-18:1), cytoplasm (r_3088)
   H2O [cytoplasm] + 1-phosphatidyl-1D-myo-inositol 4,5-bisphosphate (1-18:0, 2-18:1) [cytoplasm] => H+ [cytoplasm] + 1D-myo-inositol 1,4,5-trisphosphate [cytoplasm] + diglyceride (1-18:0, 2-18:1) [cytoplasm]
   Genes: PLC1 [YPL268W]

2746. PI 4,5-P2 phosphatase (1-18:0, 2-18:1), cytoplasm (r_3206)
   H2O [cytoplasm] + 1-phosphatidyl-1D-myo-inositol 4,5-bisphosphate (1-18:0, 2-18:1) [cytoplasm] => phosphate [cytoplasm] + 1-phosphatidyl-1D-myo-inositol 4-phosphate (1-18:0, 2-18:1) [cytoplasm]
   Genes: INP52 [YNL106C] or INP53 [YOR109W] or INP51 [YIL002C]

2747. 1-phosphatidyl-1D-myo-inositol 4,5-bisphosphate (1-18:0, 2-18:1) transport, cell envelope-cytoplasm (r_3622)
   1-phosphatidyl-1D-myo-inositol 4,5-bisphosphate (1-18:0, 2-18:1) [cell envelope] <=> 1-phosphatidyl-1D-myo-inositol 4,5-bisphosphate (1-18:0, 2-18:1) [cytoplasm]

2748. 1-phosphatidyl-1D-myo-inositol 4,5-bisphosphate (1-18:0, 2-18:1) transport, cell envelope-ER membrane (r_3925)
   1-phosphatidyl-1D-myo-inositol 4,5-bisphosphate (1-18:0, 2-18:1) [cell envelope] <=> 1-phosphatidyl-1D-myo-inositol 4,5-bisphosphate (1-18:0, 2-18:1) [endoplasmic reticulum membrane]

2749. PI 4,5-P2 phosphatase (1-18:0, 2-18:1), ER membrane (r_3214)
   H2O [endoplasmic reticulum membrane] + 1-phosphatidyl-1D-myo-inositol 4,5-bisphosphate (1-18:0, 2-18:1) [endoplasmic reticulum membrane] => phosphate [endoplasmic reticulum membrane] + 1-phosphatidyl-1D-myo-inositol 4-phosphate (1-18:0, 2-18:1) [endoplasmic reticulum membrane]
   Genes: INP54 [YOL065C]

2750. 1-phosphatidyl-1D-myo-inositol 3-phosphate (1-18:0, 2-18:1) transport, vacuolar membrane-Golgi membrane (r_3947)
   1-phosphatidyl-1D-myo-inositol 3-phosphate (1-18:0, 2-18:1) [vacuolar membrane] <=> 1-phosphatidyl-1D-myo-inositol 3-phosphate (1-18:0, 2-18:1) [Golgi membrane]

2751. PI 3-P phosphatase (1-18:0, 2-18:1), Golgi membrane (r_3142)
   H2O [Golgi membrane] + 1-phosphatidyl-1D-myo-inositol 3-phosphate (1-18:0, 2-18:1) [Golgi membrane] => phosphate [Golgi membrane] + 1-phosphatidyl-1D-myo-inositol (1-18:0, 2-18:1) [Golgi membrane]
   Genes: SAC1 [YKL212W]

2752. inositolphosphotransferase (PI (1-18:0, 2-18:1) MIPC-C (C26)) (r_3410)
   mannosylinositol phosphorylceramide C (C26) [Golgi] + 1-phosphatidyl-1D-myo-inositol (1-18:0, 2-18:1) [Golgi membrane] => inositol phosphomannosylinositol phosphoceramide C (C26) [Golgi] + diglyceride (1-18:0, 2-18:1) [Golgi membrane]
   Genes: IPT1 [YDR072C]

2753. IPC synthase (PI (1-18:0, 2-18:1) ceramide-1 (C24)) (r_3434)
   ceramide-1 (C24) [Golgi] + 1-phosphatidyl-1D-myo-inositol (1-18:0, 2-18:1) [Golgi membrane] => inositol-P-ceramide A (C24) [Golgi] + diglyceride (1-18:0, 2-18:1) [Golgi membrane]
   Genes: KEI1 [YDR367W] and AUR1 [YKL004W]

2754. IPC synthase (PI (1-18:0, 2-18:1) ceramide-1 (C26)) (r_3442)
   ceramide-1 (C26) [Golgi] + 1-phosphatidyl-1D-myo-inositol (1-18:0, 2-18:1) [Golgi membrane] => inositol-P-ceramide A (C26) [Golgi] + diglyceride (1-18:0, 2-18:1) [Golgi membrane]
   Genes: KEI1 [YDR367W] and AUR1 [YKL004W]

2755. IPC synthase (PI (1-18:0, 2-18:1) ceramide-2 (C24)) (r_3466)
   ceramide-2 (C24) [Golgi] + 1-phosphatidyl-1D-myo-inositol (1-18:0, 2-18:1) [Golgi membrane] => inositol-P-ceramide B (C24) [Golgi] + diglyceride (1-18:0, 2-18:1) [Golgi membrane]
   Genes: KEI1 [YDR367W] and AUR1 [YKL004W]

2756. IPC synthase (PI (1-18:0, 2-18:1) ceramide-2 (C26)) (r_3474)
   ceramide-2 (C26) [Golgi] + 1-phosphatidyl-1D-myo-inositol (1-18:0, 2-18:1) [Golgi membrane] => inositol-P-ceramide B (C26) [Golgi] + diglyceride (1-18:0, 2-18:1) [Golgi membrane]
   Genes: KEI1 [YDR367W] and AUR1 [YKL004W]

2757. IPC synthase (PI (1-18:0, 2-18:1) ceramide-3 (C24)) (r_3482)
   ceramide-3 (C24) [Golgi] + 1-phosphatidyl-1D-myo-inositol (1-18:0, 2-18:1) [Golgi membrane] => inositol-P-ceramide C (C24) [Golgi] + diglyceride (1-18:0, 2-18:1) [Golgi membrane]
   Genes: KEI1 [YDR367W] and AUR1 [YKL004W]

2758. IPC synthase (PI (1-18:0, 2-18:1) ceramide-3 (C26)) (r_3490)
   ceramide-3 (C26) [Golgi] + 1-phosphatidyl-1D-myo-inositol (1-18:0, 2-18:1) [Golgi membrane] => inositol-P-ceramide C (C26) [Golgi] + diglyceride (1-18:0, 2-18:1) [Golgi membrane]
   Genes: KEI1 [YDR367W] and AUR1 [YKL004W]

2759. IPC synthase (PI (1-18:0, 2-18:1) ceramide-4 (C24)) (r_3498)
   ceramide-4 (C24) [Golgi] + 1-phosphatidyl-1D-myo-inositol (1-18:0, 2-18:1) [Golgi membrane] => inositol-P-ceramide D (C24) [Golgi] + diglyceride (1-18:0, 2-18:1) [Golgi membrane]
   Genes: KEI1 [YDR367W] and AUR1 [YKL004W]

2760. IPC synthase (PI (1-18:0, 2-18:1) ceramide-4 (C26)) (r_3506)
   ceramide-4 (C26) [Golgi] + 1-phosphatidyl-1D-myo-inositol (1-18:0, 2-18:1) [Golgi membrane] => inositol-P-ceramide D (C26) [Golgi] + diglyceride (1-18:0, 2-18:1) [Golgi membrane]
   Genes: KEI1 [YDR367W] and AUR1 [YKL004W]

2761. 1-phosphatidyl-1D-myo-inositol 3,5-bisphosphate (1-18:0, 2-18:1) transport, vacuolar membrane-cytoplasm (r_3660)
   1-phosphatidyl-1D-myo-inositol 3,5-bisphosphate (1-18:0, 2-18:1) [vacuolar membrane] <=> 1-phosphatidyl-1D-myo-inositol 3,5-bisphosphate (1-18:0, 2-18:1) [cytoplasm]

2762. PI 3,5-P2 phosphatase (1-18:0, 2-18:1), cytoplasm (r_3190)
   H2O [cytoplasm] + 1-phosphatidyl-1D-myo-inositol 3,5-bisphosphate (1-18:0, 2-18:1) [cytoplasm] => phosphate [cytoplasm] + 1-phosphatidyl-1D-myo-inositol 3-phosphate (1-18:0, 2-18:1) [cytoplasm]
   Genes: INP52 [YNL106C] or INP53 [YOR109W]

2763. PI 3-P phosphatase (1-18:0, 2-18:1), cytoplasm (r_3126)
   H2O [cytoplasm] + 1-phosphatidyl-1D-myo-inositol 3-phosphate (1-18:0, 2-18:1) [cytoplasm] => phosphate [cytoplasm] + 1-phosphatidyl-1D-myo-inositol (1-18:0, 2-18:1) [cytoplasm]
   Genes: INP52 [YNL106C] or INP53 [YOR109W] or YMR1 [YJR110W]

2764. 1-phosphatidyl-1D-myo-inositol 3,5-bisphosphate (1-18:0, 2-18:1) transport, vacuolar membrane-cell envelope (r_3955)
   1-phosphatidyl-1D-myo-inositol 3,5-bisphosphate (1-18:0, 2-18:1) [vacuolar membrane] <=> 1-phosphatidyl-1D-myo-inositol 3,5-bisphosphate (1-18:0, 2-18:1) [cell envelope]

2765. PI 3,5-P2 phosphatase (1-18:0, 2-18:1), cell envelope (r_3182)
   H2O [cell envelope] + 1-phosphatidyl-1D-myo-inositol 3,5-bisphosphate (1-18:0, 2-18:1) [cell envelope] => phosphate [cell envelope] + 1-phosphatidyl-1D-myo-inositol 3-phosphate (1-18:0, 2-18:1) [cell envelope]
   Genes: INP52 [YNL106C] or INP53 [YOR109W]

2766. PI 3-P phosphatase (1-18:0, 2-18:1), cell envelope (r_3118)
   H2O [cell envelope] + 1-phosphatidyl-1D-myo-inositol 3-phosphate (1-18:0, 2-18:1) [cell envelope] => 1-phosphatidyl-1D-myo-inositol (1-18:0, 2-18:1) [cell envelope] + phosphate [cell envelope]
   Genes: INP52 [YNL106C] or INP53 [YOR109W]

2767. PI synthase (1-18:1, 2-18:1), ER membrane (r_2461)
   CDP-diacylglycerol (1-18:1, 2-18:1) [endoplasmic reticulum membrane] + myo-inositol [endoplasmic reticulum membrane] => H+ [endoplasmic reticulum membrane] + CMP [endoplasmic reticulum membrane] + 1-phosphatidyl-1D-myo-inositol (1-18:1, 2-18:1) [endoplasmic reticulum membrane]
   Genes: PIS1 [YPR113W]

2768. 1-phosphatidyl-1D-myo-inositol (1-18:1, 2-18:1) transport, cytoplasm-ER membrane (r_3569)
   1-phosphatidyl-1D-myo-inositol (1-18:1, 2-18:1) [cytoplasm] <=> 1-phosphatidyl-1D-myo-inositol (1-18:1, 2-18:1) [endoplasmic reticulum membrane]

2769. 1-phosphatidyl-1D-myo-inositol (1-18:1, 2-18:1) transport, ER membrane-Golgi membrane (r_3812)
   1-phosphatidyl-1D-myo-inositol (1-18:1, 2-18:1) [endoplasmic reticulum membrane] <=> 1-phosphatidyl-1D-myo-inositol (1-18:1, 2-18:1) [Golgi membrane]

2770. phosphatidylinositol 4-kinase (1-18:1, 2-18:1), Golgi membrane (r_2843)
   ATP [Golgi membrane] + 1-phosphatidyl-1D-myo-inositol (1-18:1, 2-18:1) [Golgi membrane] => H+ [Golgi membrane] + ADP [Golgi membrane] + 1-phosphatidyl-1D-myo-inositol 4-phosphate (1-18:1, 2-18:1) [Golgi membrane]
   Genes: PIK1 [YNL267W] and FRQ1 [YDR373W]

2771. PI 4-P phosphatase (1-18:1, 2-18:1), Golgi membrane (r_3175)
   H2O [Golgi membrane] + 1-phosphatidyl-1D-myo-inositol 4-phosphate (1-18:1, 2-18:1) [Golgi membrane] => phosphate [Golgi membrane] + 1-phosphatidyl-1D-myo-inositol (1-18:1, 2-18:1) [Golgi membrane]
   Genes: SAC1 [YKL212W]

2772. inositolphosphotransferase (PI (1-18:1, 2-18:1) MIPC-C (C26)) (r_3411)
   mannosylinositol phosphorylceramide C (C26) [Golgi] + 1-phosphatidyl-1D-myo-inositol (1-18:1, 2-18:1) [Golgi membrane] => inositol phosphomannosylinositol phosphoceramide C (C26) [Golgi] + diglyceride (1-18:1, 2-18:1) [Golgi membrane]
   Genes: IPT1 [YDR072C]

2773. IPC synthase (PI (1-18:1, 2-18:1) ceramide-1 (C24)) (r_3435)
   ceramide-1 (C24) [Golgi] + 1-phosphatidyl-1D-myo-inositol (1-18:1, 2-18:1) [Golgi membrane] => inositol-P-ceramide A (C24) [Golgi] + diglyceride (1-18:1, 2-18:1) [Golgi membrane]
   Genes: KEI1 [YDR367W] and AUR1 [YKL004W]

2774. IPC synthase (PI (1-18:1, 2-18:1) ceramide-1 (C26)) (r_3443)
   ceramide-1 (C26) [Golgi] + 1-phosphatidyl-1D-myo-inositol (1-18:1, 2-18:1) [Golgi membrane] => inositol-P-ceramide A (C26) [Golgi] + diglyceride (1-18:1, 2-18:1) [Golgi membrane]
   Genes: KEI1 [YDR367W] and AUR1 [YKL004W]

2775. IPC synthase (PI (1-18:1, 2-18:1) ceramide-2 (C24)) (r_3467)
   ceramide-2 (C24) [Golgi] + 1-phosphatidyl-1D-myo-inositol (1-18:1, 2-18:1) [Golgi membrane] => inositol-P-ceramide B (C24) [Golgi] + diglyceride (1-18:1, 2-18:1) [Golgi membrane]
   Genes: KEI1 [YDR367W] and AUR1 [YKL004W]

2776. IPC synthase (PI (1-18:1, 2-18:1) ceramide-2 (C26)) (r_3475)
   ceramide-2 (C26) [Golgi] + 1-phosphatidyl-1D-myo-inositol (1-18:1, 2-18:1) [Golgi membrane] => inositol-P-ceramide B (C26) [Golgi] + diglyceride (1-18:1, 2-18:1) [Golgi membrane]
   Genes: KEI1 [YDR367W] and AUR1 [YKL004W]

2777. IPC synthase (PI (1-18:1, 2-18:1) ceramide-3 (C24)) (r_3483)
   ceramide-3 (C24) [Golgi] + 1-phosphatidyl-1D-myo-inositol (1-18:1, 2-18:1) [Golgi membrane] => inositol-P-ceramide C (C24) [Golgi] + diglyceride (1-18:1, 2-18:1) [Golgi membrane]
   Genes: KEI1 [YDR367W] and AUR1 [YKL004W]

2778. IPC synthase (PI (1-18:1, 2-18:1) ceramide-3 (C26)) (r_3491)
   ceramide-3 (C26) [Golgi] + 1-phosphatidyl-1D-myo-inositol (1-18:1, 2-18:1) [Golgi membrane] => inositol-P-ceramide C (C26) [Golgi] + diglyceride (1-18:1, 2-18:1) [Golgi membrane]
   Genes: KEI1 [YDR367W] and AUR1 [YKL004W]

2779. IPC synthase (PI (1-18:1, 2-18:1) ceramide-4 (C24)) (r_3499)
   ceramide-4 (C24) [Golgi] + 1-phosphatidyl-1D-myo-inositol (1-18:1, 2-18:1) [Golgi membrane] => inositol-P-ceramide D (C24) [Golgi] + diglyceride (1-18:1, 2-18:1) [Golgi membrane]
   Genes: KEI1 [YDR367W] and AUR1 [YKL004W]

2780. IPC synthase (PI (1-18:1, 2-18:1) ceramide-4 (C26)) (r_3507)
   ceramide-4 (C26) [Golgi] + 1-phosphatidyl-1D-myo-inositol (1-18:1, 2-18:1) [Golgi membrane] => inositol-P-ceramide D (C26) [Golgi] + diglyceride (1-18:1, 2-18:1) [Golgi membrane]
   Genes: KEI1 [YDR367W] and AUR1 [YKL004W]

2781. 1-phosphatidyl-1D-myo-inositol (1-18:1, 2-18:1) transport, ER membrane-vacuolar membrane (r_3844)
   1-phosphatidyl-1D-myo-inositol (1-18:1, 2-18:1) [endoplasmic reticulum membrane] <=> 1-phosphatidyl-1D-myo-inositol (1-18:1, 2-18:1) [vacuolar membrane]